Fischerella-sp-NIES-3754 (paromita98/RECONSTRUCTION-OF-GENOME-SCALE-METABOLIC-MODEL): glucosinolate biosynthesis from dihomomethionine
Organism: an organism or community that the file does not name
7 reactions and 2 genes.

reaction | equation | compartment | EC | gene rule | PMID
L-Cysteine hydrogen-sulfide-lyase (deaminating; pyruvate-forming) | H2O + L-Cysteine → H+ + Pyruvate + NH3 + H2S | cytosol | 4.4.1.1, 4.4.1.28 | NZ_AP017305_1_3007433_3006501 or NZ_AP017305_1_563654_564577 | -
L-Cystine L-Cysteine-lyase (deaminating) | H2O + L-Cystine ⇌ Pyruvate + NH3 + Thiocysteine | cytosol | 4.4.1.13, 4.4.1.6, 4.4.1.8 | - | -
Cystathionine L-homocysteine-lyase (deaminating) | H2O + Cystathionine → Pyruvate + NH3 + Homocysteine | cytosol | 4.4.1.13, 4.4.1.6, 4.4.1.8 | - | -
Selenocystathionine L-homocysteine-lyase (deaminating) | H2O + Selenocystathionine → Pyruvate + NH3 + Selenohomocysteine | cytosol | 4.4.1.13, 4.4.1.6, 4.4.1.8 | - | -
S-Alkyl-L-cysteine alkylthiol-lyase (deaminating) | H2O + H+ + S-Alkyl-L-cysteine → Pyruvate + NH3 + Alkyl thiol | cytosol | 4.4.1.13, 4.4.1.6, 4.4.1.8 | - | -
RS-CH2-CH(NH3+)COO- thiol-lyase (deaminating) | H2O + H+ + S-Aryl-L-cysteine → Pyruvate + NH3 + RSH | cytosol | 4.4.1.13, 4.4.1.6, 4.4.1.8 | - | -
L-cystathionine L-homocysteine-lyase (deaminating; pyruvate-forming) | H2O + (2R)-2-azaniumyl-4-{[(2R)-2-azaniumyl-2-carboxylatoethyl]sulfanyl}butanoate → Pyruvate + NH3 + Homocysteine | cytosol | 4.4.1.13, 4.4.1.6, 4.4.1.8 | - | -